Glycerophospholipid metabolism in Leuconostoc kimchii (strain IMSNU 11154 / KCTC 2386 / IH25)
Subsystem of Path2Models BMID000000141436, a genome-scale metabolic model of Leuconostoc kimchii (strain IMSNU 11154 / KCTC 2386 / IH25). It holds 15 reactions and 19 genes.
The model assigns no subsystems; reactions are grouped by the KEGG pathway of their KEGG reaction, so a group may be only a fragment of its pathway. Arrows are two-way because the pipeline did not curate directions.

reaction | equation | compartment | EC | gene rule | PMID
MNXR2803_i: sn-Glycero-3-phosphoethanolamine glycerophosphohydrolase | H2O + sn-glycero-3-phosphoethanolamine zwitterion ⇌ H(+) + ethanolamine + sn-glycerol 3-phosphate(2-) | intracellular | 3.1.4.2, 3.1.4.46 | LKI_02920 or LKI_03035 or LKI_09375 | -
MNXR6027_i: acyl-CoA:sn-glycerol-3-phosphate 1-O-acyltransferase | CoA + 1-acyl-sn-glycerol 3-phosphate ⇌ acyl-CoA + sn-glycerol 3-phosphate(2-) | intracellular | 2.3.1.15 | LKI_02785 or LKI_09090 or MetaCyc_GJOL_1890_MONOMER | -
MNXR7806_i: acyl-CoA:1-acyl-sn-glycerol-3-phosphate 2-O-acyltransferase | a 1,2-diacylglycerol-3-phosphate + CoA ⇌ 1-acyl-sn-glycerol 3-phosphate + acyl-CoA | intracellular | 2.3.1.51 | LKI_01220 | -
MNXR2438_i: sn-Glycerol-3-phosphate:NAD+ 2-oxidoreductase | H(+) + NADH(2-) + glycerone phosphate ⇌ sn-glycerol 3-phosphate(2-) + NAD(+) | intracellular | 1.1.1.261, 1.1.1.8, 1.1.1.94 | LKI_08350 | -
MNXR2439_i: sn-Glycerol-3-phosphate:NADP+ 2-oxidoreductase | H(+) + NADPH + glycerone phosphate ⇌ NADP(+) + sn-glycerol 3-phosphate(2-) | intracellular | 1.1.1.261, 1.1.1.94 | LKI_08350 or MetaCyc_GJOL_1742_MONOMER | -
MNXR2434_i: CTP:sn-glycerol-3-phosphate cytidylyltransferase | H(+) + diphosphate(3-) + CDP-glycerol(2-) ⇌ H(+) + CTP(3-) + sn-glycerol 3-phosphate(2-) | intracellular | 2.7.7.39 | LKI_08940 or MetaCyc_GJOL_1860_MONOMER | -
MNXR5890_i: CTP:phosphatidate cytidyltransferase | H(+) + diphosphate(3-) + a CDP-diacylglycerol ⇌ H(+) + a 1,2-diacylglycerol-3-phosphate + CTP(3-) | intracellular | 2.7.7.41 | LKI_01500 or MetaCyc_GJOL_300_MONOMER | -
MNXR1417_i: ATP:1,2-diacylglycerol 3-phosphotransferase | H(+) + a 1,2-diacylglycerol-3-phosphate + ADP ⇌ ATP + 1,2-diacyl-sn-glycerol | intracellular | 2.7.1.107 | LKI_09870 or MetaCyc_GJOL_2049_MONOMER | -
MNXR4097_i: 1,2-diacyl-sn-glycerol 3-phosphate phosphohydrolase | 1,2-diacyl-sn-glycerol + phosphate ⇌ a 1,2-diacylglycerol-3-phosphate + H2O | intracellular | 3.1.3.4, 3.1.3.81 | LKI_09870 | -
MNXR61271_i: CTP:1,2-diacyl-sn-glycerol 3-phosphotransferase | H(+) + a 1,2-diacylglycerol-3-phosphate + CDP ⇌ 1,2-diacyl-sn-glycerol + CTP(3-) | intracellular | 2.7.1.174 | LKI_09870 | -
MNXR2802_i: sn-Glycero-3-phosphocholine glycerophosphohydrolase | H2O + L-alpha-glycerophosphocholine ⇌ H(+) + sn-glycerol 3-phosphate(2-) + choline | intracellular | 3.1.4.2, 3.1.4.46 | LKI_02920 or LKI_03035 or LKI_09375 | -
MNXR1099_i: CDP-diacylglycerol:sn-glycerol-3-phosphate 3-phosphatidyltransferase | H(+) + CMP + 3-(3-sn-phosphatidyl)-sn-glycerol 1-phosphate ⇌ a CDP-diacylglycerol + sn-glycerol 3-phosphate(2-) | intracellular | 2.7.8.5 | LKI_08285 or MetaCyc_GJOL_1729_MONOMER | -
MNXR59314_i: CDP-diacylglycerol:phosphatidylglycerol 3-phosphatidyltransferase | H(+) + CMP + a cardiolipin ⇌ a CDP-diacylglycerol + sn-glycerol 3-phosphate(2-) | intracellular | 2.7.8.-, 2.7.8.5 | LKI_08265 | -
MNXR56282_i: R07390 | alditol + a cardiolipin ⇌ 2 sn-glycerol 3-phosphate(2-) | intracellular | 2.7.8.- | LKI_08265 or MetaCyc_GJOL_1725_MONOMER | -
MNXR56093_i: Phosphatidylglycerophosphate phosphohydrolase | H2O + 3-(3-sn-phosphatidyl)-sn-glycerol 1-phosphate ⇌ sn-glycerol 3-phosphate(2-) + phosphate | intracellular | 3.1.3.27 | - | -

Genes: LKI_01220, LKI_02785, LKI_09090, MetaCyc_GJOL_1890_MONOMER, LKI_09870, MetaCyc_GJOL_2049_MONOMER, LKI_02920, LKI_03035, LKI_09375, LKI_08350, MetaCyc_GJOL_1742_MONOMER, LKI_01500, MetaCyc_GJOL_300_MONOMER, LKI_08940, MetaCyc_GJOL_1860_MONOMER, LKI_08285, MetaCyc_GJOL_1729_MONOMER, LKI_08265, MetaCyc_GJOL_1725_MONOMER